One subsystem of Path2Models BMID000000140418, a genome-scale metabolic model of Acetohalobium arabaticum (strain ATCC 49924 / DSM 5501 / Z-7288): 1 reaction and 13 genes.
The model assigns no subsystems; reactions are grouped by the KEGG pathway of their KEGG reaction, so a group may be only a fragment of its pathway. Arrows are two-way because the pipeline did not curate directions.

1. R08034, EC 1.12.7.2, 1.12.99.6, 1.2.7.1, 1.2.7.4, 1.2.99.2, 2.1.1.245
   2,4-Diamino-6-nitrotoluene ⇌ 2,4-Diamino-6-hydroxylaminotoluene  (intracellular)
   Genes: Acear_0034 or Acear_0035 or Acear_0036 or Acear_0037 or Acear_0457 or Acear_0459 or Acear_0983 or Acear_0984 or Acear_1300 or Acear_1303 or Acear_1826 or Acear_0659 or Acear_0660

Genes: Acear_0034, Acear_0035, Acear_0036, Acear_0037, Acear_0457, Acear_0459, Acear_0983, Acear_0984, Acear_1300, Acear_1303, Acear_1826, Acear_0659, Acear_0660

Subsystem: Nitrotoluene degradation